Fatty acid biosynthesis in Limosilactobacillus reuteri
Subsystem of Lactobacillus reuteri strain 111v (Tjmoutinho/Lactobacillus), a genome-scale metabolic model of Limosilactobacillus reuteri. It holds 18 reactions and 6 genes.
The model file names no subsystems; reactions are grouped by the subsystem or pathway that their identifiers have in BiGG, VMH, KEGG or MetaCyc, so a group may be only a fragment of its pathway.

- NADH + 2 H+ + (2E)-Dodecenoyl-[acp] => NAD + Dodecanoyl-ACP in the cytosol. Dodecanoyl-[acyl-carrier protein]:malonyl-CoA C-acyltransferase(decarboxylating, oxoacyl- and enoyl-reducing) (EC 1.3.1.9, 2.3.1.86), encoded by 1598_._329_._peg_._1555 or 1598_._329_._peg_._1556.
- Dodecanoyl-ACP + Malonyl-acyl-carrierprotein- => CO2 + 3-oxotetradecanoyl-acp + ACP in the cytosol. dodecanoyl-[acyl-carrier-protein]:malonyl-[acyl-carrier-protein] C-acyltransferase (decarboxylating) (EC 2.3.1.179, 2.3.1.180, 2.3.1.41), encoded by (1598_._329_._peg_._1543 or 1598_._329_._peg_._1544) and 1598_._329_._peg_._1548.
- CoA + H+ + hexadecanoyl-acp <=> Palmitoyl-CoA + ACP in the cytosol. [Acyl-carrier-protein] acetyltransferase, encoded by 1598_._329_._peg_._1546.
- H+ + Malonyl-CoA + ACP <=> CoA + Malonyl-acyl-carrierprotein- in the cytosol. Malonyl-CoA:[acyl-carrier-protein] S-malonyltransferase (EC 2.3.1.39, 2.3.1.85, 2.3.1.86), encoded by 1598_._329_._peg_._1546.
- Butyryl-ACP + Malonyl-acyl-carrierprotein- => CO2 + 3-Oxohexanoyl-[acp] + ACP in the cytosol. butyryl-[acyl-carrier protein]:malonyl-[acyl-carrier-protein] C-acyltransferase (decarboxylating) (EC 2.3.1.179, 2.3.1.180, 2.3.1.41), encoded by (1598_._329_._peg_._1543 or 1598_._329_._peg_._1544) and 1598_._329_._peg_._1548.
- Acetyl-CoA + ACP <=> CoA + Acetyl-ACP in the cytosol. acetyl-CoA:[acyl-carrier-protein] S-acetyltransferase (EC 2.3.1.179, 2.3.1.180, 2.3.1.38), encoded by (1598_._329_._peg_._1543 or 1598_._329_._peg_._1544) and 1598_._329_._peg_._1548.
- Malonyl-acyl-carrierprotein- + Acetyl-ACP => CO2 + Acetoacetyl-ACP + ACP in the cytosol. Acyl-[acyl-carrier-protein]:malonyl-[acyl-carrier-protein] C-acyltransferase (decarboxylating) (EC 2.3.1.179, 2.3.1.180, 2.3.1.41), encoded by (1598_._329_._peg_._1543 or 1598_._329_._peg_._1544) and 1598_._329_._peg_._1548.
- H+ + Hexanoyl-ACP + Malonyl-acyl-carrierprotein- => CO2 + 3-oxooctanoyl-acp + ACP in the cytosol. hexanoyl-[acyl-carrier protein]:malonyl-[acyl-carrier-protein] C-acyltransferase (decarboxylating) (EC 2.3.1.179, 2.3.1.180, 2.3.1.41), encoded by (1598_._329_._peg_._1543 or 1598_._329_._peg_._1544) and 1598_._329_._peg_._1548.
- Decanoyl-ACP + Malonyl-acyl-carrierprotein- => CO2 + 3-oxododecanoyl-acp + ACP in the cytosol. Decanoyl-[acyl-carrier protein]:malonyl-[acyl-carrier-protein] C-acyltransferase (decarboxylating) (EC 2.3.1.179, 2.3.1.180, 2.3.1.41), encoded by (1598_._329_._peg_._1543 or 1598_._329_._peg_._1544) and 1598_._329_._peg_._1548.
- Myristoyl-ACP + Malonyl-acyl-carrierprotein- => CO2 + 3-oxohexadecanoyl-acp + ACP in the cytosol. Tetradecanoyl-[acyl-carrier protein]:malonyl-[acyl-carrier-protein] C-acyltransferase (decarboxylating) (EC 2.3.1.179, 2.3.1.180, 2.3.1.41), encoded by (1598_._329_._peg_._1543 or 1598_._329_._peg_._1544) and 1598_._329_._peg_._1548.
- Octanoyl-ACP + Malonyl-acyl-carrierprotein- => CO2 + 3-oxodecanoyl-acp + ACP in the cytosol. Octanoyl-[acyl-carrier protein]:malonyl-[acyl-carrier-protein] C-acyltransferase (decarboxylating) (EC 2.3.1.179, 2.3.1.180, 2.3.1.41), encoded by (1598_._329_._peg_._1543 or 1598_._329_._peg_._1544) and 1598_._329_._peg_._1548.
- NADH + 2 H+ + (2E)-Decenoyl-[acp] => NAD + Decanoyl-ACP in the cytosol. Decanoyl-[acyl-carrier protein]:malonyl-CoA C-acyltransferase(decarboxylating, oxoacyl- and enoyl-reducing) (EC 1.3.1.9, 2.3.1.86), encoded by 1598_._329_._peg_._1555 or 1598_._329_._peg_._1556.
- NADH + 2 H+ + But-2-enoyl-[acyl-carrier protein] => NAD + Butyryl-ACP in the cytosol. Butyryl-[acyl-carrier protein]:malonyl-CoA C-acyltransferase(decarboxylating, oxoacyl- and enoyl-reducing) (EC 1.3.1.9, 2.3.1.86), encoded by 1598_._329_._peg_._1555 or 1598_._329_._peg_._1556.
- NADH + H+ + (2E)-Octadecenoyl-[acp] <=> NAD + Stearoyl-[acyl-carrier protein] in the cytosol. rxn07579 (EC 1.3.1.-, 1.3.1.9), encoded by 1598_._329_._peg_._1555 or 1598_._329_._peg_._1556.
- NADH + H+ + (2E)-Octenoyl-[acp] => NAD + Octanoyl-ACP in the cytosol. Octanoyl-[acyl-carrier protein]:malonyl-CoA C-acyltransferase(decarboxylating, oxoacyl- and enoyl-reducing) (EC 1.3.1.9, 2.3.1.86), encoded by 1598_._329_._peg_._1555 or 1598_._329_._peg_._1556.
- NADH + H+ + (2E)-Hexadecenoyl-[acp] => NAD + hexadecanoyl-acp in the cytosol. Hexadecanoyl-[acyl-carrier protein]:malonyl-CoA C-acyltransferase(decarboxylating, oxoacyl- and enoyl-reducing) (EC 1.3.1.9, 2.3.1.86), encoded by 1598_._329_._peg_._1555 or 1598_._329_._peg_._1556.
- NADH + 2 H+ + (2E)-Tetradecenoyl-[acp] => NAD + Myristoyl-ACP in the cytosol. Tetradecanoyl-[acyl-carrier protein]:malonyl-CoA C-acyltransferase(decarboxylating, oxoacyl- and enoyl-reducing) (EC 1.3.1.9, 2.3.1.86), encoded by 1598_._329_._peg_._1555 or 1598_._329_._peg_._1556.
- NADH + H+ + (2E)-Hexenoyl-[acp] => NAD + Hexanoyl-ACP in the cytosol. Hexanoyl-[acyl-carrier protein]:malonyl-CoA C-acyltransferase(decarboxylating, oxoacyl- and enoyl-reducing) (EC 1.3.1.9, 2.3.1.86), encoded by 1598_._329_._peg_._1555 or 1598_._329_._peg_._1556.

Genes: 1598_._329_._peg_._1543, 1598_._329_._peg_._1544, 1598_._329_._peg_._1548, 1598_._329_._peg_._1555, 1598_._329_._peg_._1556, 1598_._329_._peg_._1546